# Glyoxylate and dicarboxylate metabolism - Marinobacter sp. CA1
KEGG pathway maca00630
Organism: Marinobacter sp. CA1 (Prokaryotes > Bacteria > other Gammaproteobacteria > Marinobacter)
Derived from the reference map by orthology, which does not show that the pathway is active here.
Only part of this genome's gene assignments is listed here.
Class: Metabolism > Carbohydrate metabolism

Reactions
- Acetoacetyl-CoA => (R)-3-Hydroxybutanoyl-CoA. (R)-3-Hydroxybutanoyl-CoA + NADP+ <=> Acetoacetyl-CoA + NADPH + H+ (R01977, EC 1.1.1.36). Catalysed by acetoacetyl-CoA reductase: phbB (J2887_07495).
- Glycolate + Oxygen <=> Glyoxylate + Hydrogen peroxide (R00475, EC 1.1.3.15). Catalysed by glycolate dehydrogenase FAD-binding subunit: glcE (J2887_03300); glycolate dehydrogenase iron-sulfur subunit: glcF (J2887_03305).
- Glycine => L-Serine. 5,10-Methylenetetrahydrofolate + Glycine + H2O <=> Tetrahydrofolate + L-Serine (R00945, EC 2.1.2.1). Catalysed by glycine hydroxymethyltransferase: J2887_00985.
- Glycine => Ammonia. Glycine + Tetrahydrofolate + NAD+ <=> 5,10-Methylenetetrahydrofolate + Ammonia + CO2 + NADH + H+ (R01221, EC 1.4.1.27). Catalysed by glycine cleavage system H protein: gcvH (J2887_17330).
- Acetyl-CoA + Oxaloacetate <=> Citrate. Citrate + CoA <=> Acetyl-CoA + H2O + Oxaloacetate (R00351, EC 2.3.3.1, 2.3.3.5). Catalysed by citrate synthase: gltA (J2887_11995); 2-methylcitrate synthase: prpC (J2887_11265).
- Citrate <=> cis-Aconitate. Citrate <=> cis-Aconitate + H2O (R01325, EC 4.2.1.3). Catalysed by aconitate hydratase A / 2-methylisocitrate dehydratase: acnA (J2887_18940).
- cis-Aconitate <=> Isocitrate. Isocitrate <=> cis-Aconitate + H2O (R01900, EC 4.2.1.3). Catalysed by aconitate hydratase A / 2-methylisocitrate dehydratase: acnA.
- Glycolate => Glyoxylate. Glycolate + Acceptor <=> Glyoxylate + Reduced acceptor (R00476, EC 1.1.99.14). Catalysed by glycolate dehydrogenase FAD-binding subunit: glcE; glycolate dehydrogenase iron-sulfur subunit: glcF.
- L-Glutamate => L-Glutamine. ATP + L-Glutamate + Ammonia <=> ADP + Orthophosphate + L-Glutamine (R00253, EC 6.3.1.2). Catalysed by glutamine synthetase: glnA (J2887_17495).
- Hydroxypyruvate <=> 2-Hydroxy-3-oxopropanoate (R01394, EC 5.3.1.22). Catalysed by hydroxypyruvate isomerase: hyi (J2887_19140).
- Acetate => Acetyl-CoA. ATP + Acetate + CoA <=> AMP + Diphosphate + Acetyl-CoA (R00235, EC 6.2.1.1). Catalysed by acetyl-CoA synthetase: J2887_16135.
- N-Formylderivatives => Formate. 10-Formyltetrahydrofolate + H2O <=> Formate + Tetrahydrofolate (R00944, EC 3.5.1.10). Catalysed by formyltetrahydrofolate deformylase: purU (J2887_12420).
